PWY-8189 in Hyphomicrobium nitrativorans
Subsystem of Hyphomicrobium-nitrativorans (paromita98/RECONSTRUCTION-OF-GENOME-SCALE-METABOLIC-MODEL), a genome-scale metabolic model of Hyphomicrobium nitrativorans. It holds 4 reactions.

1. L-Alanine:2-oxoglutarate aminotransferase, EC 2.6.1.2
   2-Oxoglutarate + L-Alanine ⇌ Pyruvate + L-Glutamate  (cytosol)
   KEGG R00258; MetaNetX MNXR95698

2. pyruvate ferredoxin oxidoreductase, EC 1.2.7.1, 1.2.7.2
   CO2 + H+ + Acetyl-CoA + 2 Reducedferredoxin ⇌ Pyruvate + CoA + 2 Oxidizedferredoxin  (cytosol)

3. PDH2, EC 1.2.7.1, 1.2.7.2
   Pyruvate + 2 H+ + CoA + FMN → CO2 + Acetyl-CoA + FMNH2  (cytosol)

4. 2-oxobutanoate:ferredoxin 2-oxidoreductase (CoA-propionylating), EC 1.2.7.1, 1.2.7.2
   CoA + 2-Oxobutyrate + 2 Oxidizedferredoxin → CO2 + H+ + Propionyl-CoA + 2 Reducedferredoxin  (cytosol)